One subsystem of Gut microbiome atlas model msp_0551, a genome-scale metabolic model of [Eubacterium] sp. CAG:192 (metagenomic species pangenome msp_0551): 4 reactions.
The model file names no subsystems; reactions are grouped by the subsystem or pathway that their identifiers have in BiGG, VMH, KEGG or MetaCyc, so a group may be only a fragment of its pathway.

reaction | equation | compartment | EC | gene rule | PMID
D-Gluconate:NAD+ 5-oxidoreductase | NADH + H+ + 5-Dehydrogluconate → NAD + GLCN | cytosol | 1.1.1.69 | - | -
D-Gluconate:NADP+ 5-oxidoreductase | NADPH + H+ + 5-Dehydrogluconate → NADP + GLCN | cytosol | 1.1.1.69 | - | -
L-Idonate:NAD oxidoreductase | NADH + H+ + 5-Dehydrogluconate → NAD + L-Idonate | cytosol | 1.1.1.264 | - | -
L-Idonate:NADP oxidoreductase | NADPH + H+ + 5-Dehydrogluconate → NADP + L-Idonate | cytosol | 1.1.1.128, 1.1.1.264 | - | -

Subsystem: L-idonate degradation